Serinicoccus-marinus (paromita98/RECONSTRUCTION-OF-GENOME-SCALE-METABOLIC-MODEL): formaldehyde assimilation I (serine pathway)
Organism: Serinicoccus marinus
9 reactions and 6 genes.

1. (S)-malate:NAD+ oxidoreductase, EC 1.1.1.37
   NAD + L-Malate <=> H+ + NADH + Oxaloacetate  (cytosol)
   Genes: NZ_CP043808_1_2308099_2309085
   KEGG R00342; MetaNetX MNXR101439

2. 2-phospho-D-glycerate hydro-lyase (phosphoenolpyruvate-forming), EC 4.2.1.11
   2-Phospho-D-glycerate <=> H2O + Phosphoenolpyruvate  (cytosol)
   Genes: NZ_CP043808_1_557646_558617
   KEGG R00658; MetaNetX MNXR97932

3. phosphate:oxaloacetate carboxy-lyase (adding phosphate;phosphoenolpyruvate-forming), EC 4.1.1.31
   H2O + CO2 + Phosphoenolpyruvate => Phosphate + H+ + Oxaloacetate  (cytosol)
   Genes: NZ_CP043808_1_837981_840770
   KEGG R00345; MetaNetX MNXR103096

4. (S)-Malate:CoA ligase (ADP-forming), EC 6.2.1.9
   ATP + CoA + L-Malate => Phosphate + ADP + Malyl-CoA  (cytosol)
   Genes: NZ_CP043808_1_2319720_2318842 and NZ_CP043808_1_2320942_2319800
   KEGG R01256; MetaNetX MNXR106887

5. 2,3-bisphospho-D-glycerate 2-phosphohydrolase, EC 5.4.2.11, 3.1.3.13
   H2O + DPG => Phosphate + 2 H+ + 3-Phosphoglycerate  (cytosol)
   Genes: NZ_CP043808_1_2774420_2773683

6. 2-Phospho-D-glycerate 2,3-phosphomutase, EC 5.4.2.11, 3.1.3.13
   2-Phospho-D-glycerate <=> 3-Phosphoglycerate  (cytosol)
   Genes: NZ_CP043808_1_2774420_2773683
   KEGG R01518; MetaNetX MNXR102547

7. 3-Phospho-D-erythronate hydro-lyase, EC 4.2.1.11
   3-Phospho-D-erythronate <=> H2O + Phosphoenol-4-deoxy-3-tetrulosonate  (cytosol)
   Genes: NZ_CP043808_1_557646_558617
   KEGG R04206; MetaNetX MNXR108733

8. 5,10-Methylenetetrahydrofolate:glycine hydroxymethyltransferase, EC 2.1.2.1
   H2O + Glycine + 5-10-Methylenetetrahydrofolate <=> L-Serine + Tetrahydrofolate  (cytosol)
   KEGG R00945; MetaNetX MNXR100142

9. 5,10-methylenetetrahydromethanopterin:glycine hydroxymethyltransferase, EC 2.1.2.1
   L-Serine + H4MPT => H2O + Glycine + 5,10-Methylenetetrahydromethanopterin  (cytosol)